Glutathione metabolism in Dyadobacter fermentans DSM 18053
Subsystem of AGORA 1.03 Dyadobacter fermentans DSM 18053, a genome-scale metabolic model of Dyadobacter fermentans DSM 18053. It holds 4 reactions and 9 genes.

1. (5-Glutamyl)-peptide:amino-acid 5-glutamyltransferase (5GLUP5T1)
   L-3-Cyanoalanine + L-glutamate(1-) + proton ⇌ gamma-Glutamyl-beta-cyanoalanine + Water  (cytosol)
   Genes: g.1690.peg.4103 or g.1690.peg.3614

2. (5-Glutamyl)-peptide:amino-acid 5-glutamyltransferase (5GLUP5T2)
   L-3-Cyanoalanine + L-glutamate(1-) + 2 proton → gamma-Glutamyl-3-aminopropiononitrile + carbon dioxide + Water  (cytosol)
   Genes: g.1690.peg.3614 or g.1690.peg.4103

3. Alanyl Aminopeptidase (Cys-Gly) (AMPTASECG), EC 3.4.11.1, 3.4.11.2, 3.4.11.23
   L-cysteinylglycine + Water → L-cysteine + Glycine  (cytosol)
   Genes: (g.1690.peg.3180 or g.1690.peg.1409) or (g.1690.peg.575 or g.1690.peg.2406) or g.1690.peg.1375 or (g.1690.peg.4727 or g.1690.peg.1336) or (g.1690.peg.4727 or g.1690.peg.1336)

4. Gamma-glutamyltransferase (GGTA)
   L-cysteinylglycine + L-glutamate(1-) → Reduced glutathione + Water  (cytosol)
   Genes: g.1690.peg.4103 or g.1690.peg.3614